SRR9275315.asm1 (Gibbons-Lab/2021_microbiome_course_data): Polyprenyl Metabolism
Organism: an organism or community that the file does not name
8 reactions and 4 genes.
The model file names no subsystems; reactions are grouped by the subsystem or pathway that their identifiers have in BiGG, VMH, KEGG or MetaCyc, so a group may be only a fragment of its pathway.

reaction | equation | compartment | EC | gene rule | PMID
HMEDS | 2-C-methyl-D-erythritol 2,4-cyclodiphosphate + 2 Reduced ferredoxin => 2 Oxidized ferredoxin + H2O + Hmbpp c | cytosol | - | k141_243_20 | -
HMEDR | 2 H+ + Hmbpp c + Nicotinamide adenine dinucleotide - reduced => H2O + Isopentenyl diphosphate + Nicotinamide adenine dinucleotide | cytosol | - | k141_269_63 | -
DCPDPS | Farnesyl diphosphate + 7 Isopentenyl diphosphate => (E,E,E,E,E,E,E,Z,Z) Decaprenyl diphosphate + 7 Diphosphate | cytosol | - | - | -
UDPDPS2 | (E,E,E,E,E,E,E,Z,Z) Decaprenyl diphosphate + Isopentenyl diphosphate + H+ => Diphosphate + Undecaprenyl diphosphate | cytosol | - | k141_191_46 | -
DPPS: Decaprenyl synthase | Farnesyl diphosphate + 7 Isopentenyl diphosphate => All trans Decaprenyl diphosphate + 7 Diphosphate | cytosol | 2.5.1.91 | k141_191_46 or k141_224_114 | -
UDPDPS: Undecaprenyl-diphosphate synthase | All trans Decaprenyl diphosphate + Isopentenyl diphosphate + H+ => Diphosphate + Undecaprenyl diphosphate | cytosol | - | k141_191_46 | -
IPDPUDCT | Geranylgeranyl diphosphate + 7 Isopentenyl diphosphate + H+ => 7 Diphosphate + Undecaprenyl diphosphate | cytosol | - | k141_191_46 | -
MECDPDH: 2C-methyl-D-erythritol 2,4 cyclodiphosphate dehydratase | 2-C-methyl-D-erythritol 2,4-cyclodiphosphate + H+ => 1-hydroxy-2-methyl-2-(E)-butenyl 4-diphosphate + H2O | cytosol | - | k141_243_20 | -

Genes: k141_191_46, k141_224_114, k141_269_63, k141_243_20